Path2Models BMID000000140613: alpha-Linolenic acid metabolism
Organism: Haemophilus parasuis serovar 5 (strain SH0165)
6 reactions and 3 genes.
The model assigns no subsystems; reactions are grouped by the KEGG pathway of their KEGG reaction, so a group may be only a fragment of its pathway. Arrows are two-way because the pipeline did not curate directions.

1. R07899, EC 2.3.1.16
   CoA + OPC4-3-ketoacyl-CoA ⇌ acetyl-CoA(4-) + jasmonoyl-CoA  (intracellular)
   Genes: HAPS_0677 or MetaCyc_GH24_677_MONOMER

2. R07895, EC 2.3.1.16
   CoA + OPC6-3-ketoacyl-CoA ⇌ acetyl-CoA(4-) + OPC4-CoA  (intracellular)
   Genes: HAPS_0677 or MetaCyc_GH24_677_MONOMER

3. R07891, EC 2.3.1.16
   CoA + OPC8-3-ketoacyl-CoA ⇌ acetyl-CoA(4-) + OPC6-CoA  (intracellular)
   Genes: HAPS_0677 or MetaCyc_GH24_677_MONOMER

4. R07889, EC 4.2.1.17, 4.2.1.74
   H2O + OPC8-trans-2-enoyl-CoA ⇌ OPC8-3-hydroxyacyl-CoA  (intracellular)
   Genes: MetaCyc_GH24_909_MONOMER

5. R07893, EC 4.2.1.17, 4.2.1.74
   H2O + OPC6-trans-2-enoyl-CoA ⇌ OPC6-3-hydroxyacyl-CoA  (intracellular)
   Genes: MetaCyc_GH24_909_MONOMER

6. R07897, EC 4.2.1.17, 4.2.1.74
   H2O + OPC4-trans-2-enoyl-CoA ⇌ OPC4-3-hydroxyacyl-CoA  (intracellular)
   Genes: MetaCyc_GH24_909_MONOMER